Fatty acid synthesis in Campylobacter coli 67 8
Subsystem of AGORA2 Campylobacter coli 67 8, a genome-scale metabolic model of Campylobacter coli 67 8, version 2.01. It holds 95 reactions and 5 genes.

reaction | equation | compartment | EC | gene rule | PMID
3OAS10M11: 10-methyl-undecanoyl-ACPmalonyl-[acyl-carrier-protein] C-acyltransferase (decarboxylating) | 10-methyl-undecanoyl-ACP + proton + Malonyl-[acyl-carrier protein] → 12-methyl-3-oxo-tridecanoyl-ACP + acyl carrier protein + Carbon dioxide | cytosol | 2.3.1.41 | (CCO7_RS05850 or CCO7_RS02480) and CCO7_RS03655 | -
3OAR12M13: 12-methyl-3-oxo-tridecanoyl-ACPNADP+ oxidoreductase | 12-methyl-3-oxo-tridecanoyl-ACP + proton + Nicotinamide adenine dinucleotide phosphate - reduced ⇌ 12-methyl-3-hydroxy-tridecanoyl-ACP + Nicotinamide adenine dinucleotide phosphate | cytosol | 1.1.1.100 | CCO7_RS03635 | -
AACPS7: acyl-[acyl-carrier-protein] synthetase  (n-C12:0) | acyl carrier protein + ATP + laurate → AMP + Dodecanoyl-ACP (n-C12:0ACP) + Diphosphate | cytosol | 6.2.1.20 | - | -
3OAS140: 3-oxoacyl-[acyl-carrier-protein] synthase (n-C14:0) | Dodecanoyl-ACP (n-C12:0ACP) + proton + Malonyl-[acyl-carrier protein] → 3-Oxotetradecanoyl-[acyl-carrier protein] + acyl carrier protein + Carbon dioxide | cytosol | 2.3.1.41 | CCO7_RS03655 and (CCO7_RS05850 or CCO7_RS02480) | -
3OAR140: 3-oxoacyl-[acyl-carrier-protein] reductase (n-C14:0) | 3-Oxotetradecanoyl-[acyl-carrier protein] + proton + Nicotinamide adenine dinucleotide phosphate - reduced ⇌ (R)-3-Hydroxytetradecanoyl-[acyl-carrier protein] + Nicotinamide adenine dinucleotide phosphate | cytosol | 1.1.1.100 | CCO7_RS03635 or WP_002782188.1 | -
3HAD140: 3-hydroxyacyl-[acyl-carrier-protein] dehydratase (n-C14:0) | (R)-3-Hydroxytetradecanoyl-[acyl-carrier protein] → Water + trans-Tetradec-2-enoyl-[acyl-carrier protein] | cytosol | 4.2.1.59 | - | -
EAR140x: enoyl-[acyl-carrier-protein] reductase (NADH) (n-C14:0) | proton + Nicotinamide adenine dinucleotide - reduced + trans-Tetradec-2-enoyl-[acyl-carrier protein] → Myristoyl-ACP (n-C14:0ACP) + Nicotinamide adenine dinucleotide | cytosol | 1.3.1.9 | - | -
3OAS160: 3-oxoacyl-[acyl-carrier-protein] synthase (n-C16:0) | proton + Malonyl-[acyl-carrier protein] + Myristoyl-ACP (n-C14:0ACP) → 3-Oxohexadecanoyl-[acyl-carrier protein] + acyl carrier protein + Carbon dioxide | cytosol | 2.3.1.41 | CCO7_RS03655 and (CCO7_RS05850 or CCO7_RS02480) | -
3OAR160: 3-oxoacyl-[acyl-carrier-protein] reductase (n-C16:0) | 3-Oxohexadecanoyl-[acyl-carrier protein] + proton + Nicotinamide adenine dinucleotide phosphate - reduced ⇌ R-3-hydroxypalmitoyl-[acyl-carrier protein] + Nicotinamide adenine dinucleotide phosphate | cytosol | 1.1.1.100 | CCO7_RS03635 or WP_002782188.1 | -
3HAD160: 3-hydroxyacyl-[acyl-carrier-protein] dehydratase (n-C16:0) | R-3-hydroxypalmitoyl-[acyl-carrier protein] → Water + trans-Hexadec-2-enoyl-[acyl-carrier protein] | cytosol | 4.2.1.59 | - | -
EAR160x: enoyl-[acyl-carrier-protein] reductase (NADH) (n-C16:0) | proton + Nicotinamide adenine dinucleotide - reduced + trans-Hexadec-2-enoyl-[acyl-carrier protein] → Nicotinamide adenine dinucleotide + Palmitoyl-ACP (n-C16:0ACP) | cytosol | 1.3.1.9 | - | -
3OAS180: 3-oxoacyl-[acyl-carrier-protein] synthase (n-C18:0) | proton + Malonyl-[acyl-carrier protein] + Palmitoyl-ACP (n-C16:0ACP) → 3-Oxooctadecanoyl-[acyl-carrier protein] + acyl carrier protein + Carbon dioxide | cytosol | 2.3.1.41 | (CCO7_RS02480 or CCO7_RS05850) and CCO7_RS03655 | -
3OAR180: 3-oxoacyl-[acyl-carrier-protein] reductase (n-C18:0) | 3-Oxooctadecanoyl-[acyl-carrier protein] + proton + Nicotinamide adenine dinucleotide phosphate - reduced ⇌ (R)-3-Hydroxyoctadecanoyl-[acyl-carrier protein] + Nicotinamide adenine dinucleotide phosphate | cytosol | 1.1.1.100 | CCO7_RS03635 | -
3HAD180: 3-hydroxyacyl-[acyl-carrier-protein] dehydratase (n-C18:0) | (R)-3-Hydroxyoctadecanoyl-[acyl-carrier protein] → Water + trans-octadec-2-enoyl-[acyl-carrier protein] | cytosol | 4.2.1.59 | - | -
EAR180x: enoyl-[acyl-carrier-protein] reductase (NADH) (n-C18:0) | proton + Nicotinamide adenine dinucleotide - reduced + trans-octadec-2-enoyl-[acyl-carrier protein] → Nicotinamide adenine dinucleotide + Octadecanoyl-ACP (n-C18:0ACP) | cytosol | 1.3.1.9 | - | -
3OAS12M13: 12-methyl-tridecanoyl-ACPmalonyl-[acyl-carrier-protein] C-acyltransferase (decarboxylating) | 12-methyl-tridecanoyl-ACP + proton + Malonyl-[acyl-carrier protein] → 14-methyl-3-oxo-pentadecanoyl-ACP + acyl carrier protein + Carbon dioxide | cytosol | 2.3.1.41 | CCO7_RS03655 and (CCO7_RS05850 or CCO7_RS02480) | -
3OAR14M15: 14-methyl-3-oxo-pentadecanoyl-ACPNADP+ oxidoreductase | 14-methyl-3-oxo-pentadecanoyl-ACP + proton + Nicotinamide adenine dinucleotide phosphate - reduced ⇌ 14-methyl-3-hydroxy-pentadecanoyl-ACP + Nicotinamide adenine dinucleotide phosphate | cytosol | 1.1.1.100 | CCO7_RS03635 | -
3OAS2M3: 2-methylpropionyl-ACPmalonyl-[acyl-carrier-protein] C-acyltransferase (decarboxylating) | 2-methylpropionyl-ACP,isobutyryl-ACP + proton + Malonyl-[acyl-carrier protein] → 4-methyl-3-oxo-pentanoyl-ACP + acyl carrier protein + Carbon dioxide | cytosol | 2.3.1.41 | CCO7_RS03655 and (CCO7_RS02480 or CCO7_RS05850) | -
3OAR4M5: 4-methyl-3-oxo-pentanoyl-ACPNADP+ oxidoreductase | 4-methyl-3-oxo-pentanoyl-ACP + proton + Nicotinamide adenine dinucleotide phosphate - reduced ⇌ 4-methyl-3-hydroxy-pentanoyl-ACP + Nicotinamide adenine dinucleotide phosphate | cytosol | 1.1.1.100 | CCO7_RS03635 | -
3OAS3M4: 3-methylbutanoyl-ACPmalonyl-[acyl-carrier-protein] C-acyltransferase (decarboxylating) | 3-methylbutanoyl-ACP,isovaleryl-ACP + proton + Malonyl-[acyl-carrier protein] → 5-methyl-3-oxo-hexanoyl-ACP + acyl carrier protein + Carbon dioxide | cytosol | 2.3.1.41 | CCO7_RS03655 and (CCO7_RS02480 or CCO7_RS05850) | -
3OAR5M6: 5-methyl-3-oxo-hexanoyl-ACPNADP+ oxidoreductase | 5-methyl-3-oxo-hexanoyl-ACP + proton + Nicotinamide adenine dinucleotide phosphate - reduced ⇌ 5-methyl-3-hydroxy-hexanoyl-ACP + Nicotinamide adenine dinucleotide phosphate | cytosol | 1.1.1.100 | CCO7_RS03635 | -
3HAD5M6: 5-methyl-3-hydroxy-hexanoyl-ACP hydro-lyase | 5-methyl-3-hydroxy-hexanoyl-ACP → 5-methyl-trans-hex-2-enoyl-ACP + Water | cytosol | 4.2.1.59 | - | -
EAR5M6: 5mthex2eACP[c][e]:nad[c]P+ oxidoreductase (A-specific) | 5-methyl-trans-hex-2-enoyl-ACP + proton + Nicotinamide adenine dinucleotide phosphate - reduced → 5-methyl-hexanoyl-ACP + Nicotinamide adenine dinucleotide phosphate | cytosol | 1.3.1.10 | - | -
3OAS5M6: 5-methyl-hexanoyl-ACPmalonyl-[acyl-carrier-protein] C-acyltransferase (decarboxylating) | 5-methyl-hexanoyl-ACP + proton + Malonyl-[acyl-carrier protein] → 7-methyl-3-oxo-octanoyl-ACP + acyl carrier protein + Carbon dioxide | cytosol | 2.3.1.41 | CCO7_RS03655 and (CCO7_RS02480 or CCO7_RS05850) | -
3OAR7M8: 7-methyl-3-oxo-octanoyl-ACPNADP+ oxidoreductase | 7-methyl-3-oxo-octanoyl-ACP + proton + Nicotinamide adenine dinucleotide phosphate - reduced ⇌ 7-methyl-3-hydroxy-octanoyl-ACP + Nicotinamide adenine dinucleotide phosphate | cytosol | 1.1.1.100 | CCO7_RS03635 | -
3HAD7M8: 7-methyl-3-hydroxy-octanoyl-ACP hydro-lyase | 7-methyl-3-hydroxy-octanoyl-ACP → 7-methyl-trans-oct-2-enoyl-ACP + Water | cytosol | 4.2.1.59 | - | -
EAR7M8: 7mtoct2eACP[c][e]:nad[c]P+ oxidoreductase (A-specific) | 7-methyl-trans-oct-2-enoyl-ACP + proton + Nicotinamide adenine dinucleotide phosphate - reduced → 7-methyl-octanoyl-ACP + Nicotinamide adenine dinucleotide phosphate | cytosol | 1.3.1.10 | - | -
3OAS7M8: 7-methyl-octanoyl-ACPmalonyl-[acyl-carrier-protein] C-acyltransferase (decarboxylating) | 7-methyl-octanoyl-ACP + proton + Malonyl-[acyl-carrier protein] → 9-methyl-3-oxo-decanoyl-ACP + acyl carrier protein + Carbon dioxide | cytosol | 2.3.1.41 | (CCO7_RS02480 or CCO7_RS05850) and CCO7_RS03655 | -
3OAR9M10: 9-methyl-3-oxo-decanoyl-ACPNADP+ oxidoreductase | 9-methyl-3-oxo-decanoyl-ACP + proton + Nicotinamide adenine dinucleotide phosphate - reduced ⇌ 9-methyl-3-hydroxy-decanoyl-ACP + Nicotinamide adenine dinucleotide phosphate | cytosol | 1.1.1.100 | CCO7_RS03635 | -
3HAD9M10: 9-methyl-3-hydroxy-decanoyl-ACP hydro-lyase | 9-methyl-3-hydroxy-decanoyl-ACP → 9-methyl-trans-dec-2-enoyl-ACP + Water | cytosol | 4.2.1.59 | - | -
EAR9M10: 9mtdec2eACP[c][e]:nad[c]P+ oxidoreductase (A-specific | 9-methyl-trans-dec-2-enoyl-ACP + proton + Nicotinamide adenine dinucleotide phosphate - reduced → 9-methyl-decanoyl-ACP + Nicotinamide adenine dinucleotide phosphate | cytosol | 1.3.1.10 | - | -
3OAS9M10: 9-methyl-decanoyl-ACPmalonyl-[acyl-carrier-protein] C-acyltransferase (decarboxylating) | 9-methyl-decanoyl-ACP + proton + Malonyl-[acyl-carrier protein] → 11-methyl-3-oxo-dodecanoyl-ACP + acyl carrier protein + Carbon dioxide | cytosol | 2.3.1.41 | CCO7_RS03655 and (CCO7_RS05850 or CCO7_RS02480) | -
3OAR11M12: 11-methyl-3-oxo-dodecanoyl-ACPNADP+ oxidoreductase | 11-methyl-3-oxo-dodecanoyl-ACP + proton + Nicotinamide adenine dinucleotide phosphate - reduced ⇌ 11-methyl-3-hydroxy-dodecanoyl-ACP + Nicotinamide adenine dinucleotide phosphate | cytosol | 1.1.1.100 | CCO7_RS03635 | -
3HAD11M12: 11-methyl-3-hydroxy-dodecanoyl-ACP hydro-lyase | 11-methyl-3-hydroxy-dodecanoyl-ACP → 11-methyl-trans-dodec-2-enoyl-ACP + Water | cytosol | 4.2.1.59 | - | -
EAR11M12: 11mtddec2eACP[c][e]:nad[c]P+ oxidoreductase (A-specific) | 11-methyl-trans-dodec-2-enoyl-ACP + proton + Nicotinamide adenine dinucleotide phosphate - reduced → 11-methyl-dodecanoyl-ACP + Nicotinamide adenine dinucleotide phosphate | cytosol | 1.3.1.10 | - | -
3OAS11M12: 11-methyl-dodecanoyl-ACPmalonyl-[acyl-carrier-protein] C-acyltransferase (decarboxylating) | 11-methyl-dodecanoyl-ACP + proton + Malonyl-[acyl-carrier protein] → 13-methyl-3-oxo-tetra-decanoyl-ACP + acyl carrier protein + Carbon dioxide | cytosol | 2.3.1.41 | CCO7_RS03655 and (CCO7_RS05850 or CCO7_RS02480) | -
3OAR13M14: 13-methyl-3-oxo-tetra-decanoyl-ACPNADP+ oxidoreductase | 13-methyl-3-oxo-tetra-decanoyl-ACP + proton + Nicotinamide adenine dinucleotide phosphate - reduced ⇌ 13-methyl-3-hydroxy-tetra-decanoyl-ACP + Nicotinamide adenine dinucleotide phosphate | cytosol | 1.1.1.100 | CCO7_RS03635 | -
3HAD13M14: 13-methyl-3-hydroxy-tetra-decanoyl-ACP hydro-lyase | 13-methyl-3-hydroxy-tetra-decanoyl-ACP → 13-methyl-trans-tetra-dec-2-enoyl-ACP + Water | cytosol | 4.2.1.59 | - | -
EAR13M14: 13mtmrs2eACP[c][e]:nad[c]P+ oxidoreductase (A-specific) | 13-methyl-trans-tetra-dec-2-enoyl-ACP + proton + Nicotinamide adenine dinucleotide phosphate - reduced → 13-methyl-tetra-decanoyl-ACP + Nicotinamide adenine dinucleotide phosphate | cytosol | 1.3.1.10 | - | -
3OAS13M14: 13-methyl-tetra-decanoyl-ACPmalonyl-[acyl-carrier-protein] C-acyltransferase (decarboxylating) | 13-methyl-tetra-decanoyl-ACP + proton + Malonyl-[acyl-carrier protein] → 15-methyl-3-oxo-hexa-decanoyl-ACP + acyl carrier protein + Carbon dioxide | cytosol | 2.3.1.41 | CCO7_RS03655 and (CCO7_RS02480 or CCO7_RS05850) | -
3OAR15M16: 15-methyl-3-oxo-hexa-decanoyl-ACPNADP+ oxidoreductase | 15-methyl-3-oxo-hexa-decanoyl-ACP + proton + Nicotinamide adenine dinucleotide phosphate - reduced ⇌ 15-methyl-3-hydroxy-hexa-decanoyl-ACP + Nicotinamide adenine dinucleotide phosphate | cytosol | 1.1.1.100 | CCO7_RS03635 | -
3HAD15M16: 15-methyl-3-hydroxy-hexa-decanoyl-ACP hydro-lyase | 15-methyl-3-hydroxy-hexa-decanoyl-ACP → 15-methyl-trans-hexa-dec-2-enoyl-ACP + Water | cytosol | 4.2.1.59 | - | -
EAR15M16: 15mtpalm2eACP[c][e]:nad[c]P+ oxidoreductase (A-specific) | 15-methyl-trans-hexa-dec-2-enoyl-ACP + proton + Nicotinamide adenine dinucleotide phosphate - reduced → 15-methyl-hexa-decanoyl-ACP + Nicotinamide adenine dinucleotide phosphate | cytosol | 1.3.1.10 | - | -
3OAS4M3O6: 4-methyl-3-oxo-hexanoyl-ACPmalonyl-[acyl-carrier-protein] C-acyltransferase (decarboxylating) | 2-methylbutanoyl-ACP,2-methylbutyryl-ACP + proton + Malonyl-[acyl-carrier protein] → 4-methyl-3-oxo-hexanoyl-ACP + acyl carrier protein + Carbon dioxide | cytosol | 2.3.1.41 | CCO7_RS03655 and (CCO7_RS05850 or CCO7_RS02480) | -
3OAR4M6: 4-methyl-3-oxo-hexanoyl-ACPNADP+ oxidoreductase | 4-methyl-3-oxo-hexanoyl-ACP + proton + Nicotinamide adenine dinucleotide phosphate - reduced ⇌ 4-methyl-3-hydroxy-hexanoyl-ACP + Nicotinamide adenine dinucleotide phosphate | cytosol | 1.1.1.100 | CCO7_RS03635 | -
3HAD4M6: 4-methyl-3-hydroxy-hexanoyl-ACP hydro-lyase | 4-methyl-3-hydroxy-hexanoyl-ACP → 4-methyl-trans-hex-2-enoyl-ACP + Water | cytosol | 4.2.1.59 | - | -
EAR4M6: 4mthex2eACP[c][e]:nad[c]P+ oxidoreductase (A-specific) | 4-methyl-trans-hex-2-enoyl-ACP + proton + Nicotinamide adenine dinucleotide phosphate - reduced → 4-methyl-hexanoyl-ACP + Nicotinamide adenine dinucleotide phosphate | cytosol | 1.3.1.10 | - | -
3OAS4M6: 4-methyl-hexanoyl-ACPmalonyl-[acyl-carrier-protein] C-acyltransferase (decarboxylating) | 4-methyl-hexanoyl-ACP + proton + Malonyl-[acyl-carrier protein] → 6-methyl-3-oxo-octanoyl-ACP + acyl carrier protein + Carbon dioxide | cytosol | 2.3.1.41 | (CCO7_RS02480 or CCO7_RS05850) and CCO7_RS03655 | -
3OAR6M8: 6-methyl-3-oxo-octanoyl-ACPNADP+ oxidoreductase | 6-methyl-3-oxo-octanoyl-ACP + proton + Nicotinamide adenine dinucleotide phosphate - reduced ⇌ 6-methyl-3-hydroxy-octanoyl-ACP + Nicotinamide adenine dinucleotide phosphate | cytosol | 1.1.1.100 | CCO7_RS03635 | -
3HAD6M8: 6-methyl-3-hydroxy-octanoyl-ACP hydro-lyase | 6-methyl-3-hydroxy-octanoyl-ACP → 6-methyl-trans-oct-2-enoyl-ACP + Water | cytosol | 4.2.1.59 | - | -
EAR6M8: 6mtoct2eACP[c][e]:nad[c]P+ oxidoreductase (A-specific) | 6-methyl-trans-oct-2-enoyl-ACP + proton + Nicotinamide adenine dinucleotide phosphate - reduced → 6-methyl-octanoyl-ACP + Nicotinamide adenine dinucleotide phosphate | cytosol | 1.3.1.10 | - | -
3OAS6M8: 6-methyl-octanoyl-ACPmalonyl-[acyl-carrier-protein] C-acyltransferase (decarboxylating) | 6-methyl-octanoyl-ACP + proton + Malonyl-[acyl-carrier protein] → 8-methyl-3-oxo-decanoyl-ACP + acyl carrier protein + Carbon dioxide | cytosol | 2.3.1.41 | (CCO7_RS02480 or CCO7_RS05850) and CCO7_RS03655 | -
3OAR8M10: 8-methyl-3-oxo-decanoyl-ACPNADP+ oxidoreductase | 8-methyl-3-oxo-decanoyl-ACP + proton + Nicotinamide adenine dinucleotide phosphate - reduced ⇌ 8-methyl-3-hydroxy-decanoyl-ACP + Nicotinamide adenine dinucleotide phosphate | cytosol | 1.1.1.100 | CCO7_RS03635 | -
3HAD8M10: 8-methyl-3-hydroxy-decanoyl-ACP hydro-lyase | 8-methyl-3-hydroxy-decanoyl-ACP → 8-methyl-trans-dec-2-enoyl-ACP + Water | cytosol | 4.2.1.59 | - | -
EAR8M10: 8mtdec2eACP[c][e]:nad[c]P+ oxidoreductase (A-specific) | 8-methyl-trans-dec-2-enoyl-ACP + proton + Nicotinamide adenine dinucleotide phosphate - reduced → 8-methyl-decanoyl-ACP + Nicotinamide adenine dinucleotide phosphate | cytosol | 1.3.1.10 | - | -
3OAS8M10: 8-methyl-decanoyl-ACPmalonyl-[acyl-carrier-protein] C-acyltransferase (decarboxylating) | 8-methyl-decanoyl-ACP + proton + Malonyl-[acyl-carrier protein] → 10-methyl-3-oxo-dodecanoyl-ACP + acyl carrier protein + Carbon dioxide | cytosol | 2.3.1.41 | CCO7_RS03655 and (CCO7_RS05850 or CCO7_RS02480) | -
3OAR10M12: 10-methyl-3-oxo-dodecanoyl-ACPNADP+ oxidoreductase | 10-methyl-3-oxo-dodecanoyl-ACP + proton + Nicotinamide adenine dinucleotide phosphate - reduced ⇌ 10-methyl-3-hydroxy-dodecanoyl-ACP + Nicotinamide adenine dinucleotide phosphate | cytosol | 1.1.1.100 | CCO7_RS03635 | -
3HAD10M12: 10-methyl-3-hydroxy-dodecanoyl-ACP hydro-lyase | 10-methyl-3-hydroxy-dodecanoyl-ACP → 10-methyl-trans-dodec-2-enoyl-ACP + Water | cytosol | 4.2.1.59 | - | -
EAR10M12: 10mtddec2eACP[c][e]:nad[c]P+ oxidoreductase (A-specific) | 10-methyl-trans-dodec-2-enoyl-ACP + proton + Nicotinamide adenine dinucleotide phosphate - reduced → 10-methyl-dodecanoyl-ACP + Nicotinamide adenine dinucleotide phosphate | cytosol | 1.3.1.10 | - | -
3OAS10M12: 10-methyl-dodecanoyl-ACPmalonyl-[acyl-carrier-protein] C-acyltransferase (decarboxylating) | 10-methyl-dodecanoyl-ACP + proton + Malonyl-[acyl-carrier protein] → 12-methyl-3-oxo-tetra-decanoyl-ACP + acyl carrier protein + Carbon dioxide | cytosol | 2.3.1.41 | CCO7_RS03655 and (CCO7_RS05850 or CCO7_RS02480) | -
3OAR12M14: 12-methyl-3-oxo-tetra-decanoyl-ACPNADP+ oxidoreductase | 12-methyl-3-oxo-tetra-decanoyl-ACP + proton + Nicotinamide adenine dinucleotide phosphate - reduced ⇌ 12-methyl-3-hydroxy-tetra-decanoyl-ACP + Nicotinamide adenine dinucleotide phosphate | cytosol | 1.1.1.100 | CCO7_RS03635 | -
3HAD12M14: 12-methyl-3-hydroxy-tetra-decanoyl-ACP hydro-lyase | 12-methyl-3-hydroxy-tetra-decanoyl-ACP → 12-methyl-trans-tetra-dec-2-enoyl-ACP + Water | cytosol | 4.2.1.59 | - | -
EAR12M14: 12mtmrs2eACP[c][e]:nad[c]P+ oxidoreductase (A-specific) | 12-methyl-trans-tetra-dec-2-enoyl-ACP + proton + Nicotinamide adenine dinucleotide phosphate - reduced → 12-methyl-tetra-decanoyl-ACP + Nicotinamide adenine dinucleotide phosphate | cytosol | 1.3.1.10 | - | -
3OAS12M14: 12-methyl-tetra-decanoyl-ACPmalonyl-[acyl-carrier-protein] C-acyltransferase (decarboxylating) | 12-methyl-tetra-decanoyl-ACP + proton + Malonyl-[acyl-carrier protein] → 14-methyl-3-oxo-hexa-decanoyl-ACP + acyl carrier protein + Carbon dioxide | cytosol | 2.3.1.41 | (CCO7_RS02480 or CCO7_RS05850) and CCO7_RS03655 | -
3OAR14M16: 14-methyl-3-oxo-hexa-decanoyl-ACPNADP+ oxidoreductase | 14-methyl-3-oxo-hexa-decanoyl-ACP + proton + Nicotinamide adenine dinucleotide phosphate - reduced ⇌ 14-methyl-3-hydroxy-hexa-decanoyl-ACP + Nicotinamide adenine dinucleotide phosphate | cytosol | 1.1.1.100 | CCO7_RS03635 | -
3HAD14M16: 14-methyl-3-hydroxy-hexa-decanoyl-ACP hydro-lyase | 14-methyl-3-hydroxy-hexa-decanoyl-ACP → 14-methyl-trans-hexa-dec-2-enoyl-ACP + Water | cytosol | 4.2.1.59 | - | -
EAR14M16: 14mtpalm2eACP[c][e]:nad[c]P+ oxidoreductase (A-specific) | 14-methyl-trans-hexa-dec-2-enoyl-ACP + proton + Nicotinamide adenine dinucleotide phosphate - reduced → 14-methyl-hexa-decanoyl-ACP + Nicotinamide adenine dinucleotide phosphate | cytosol | 1.3.1.10 | - | -
3OAS4M5: 4-methyl-pentanoyl-ACPmalonyl-[acyl-carrier-protein] C-acyltransferase (decarboxylating) | 4-methyl-pentanoyl-ACP + proton + Malonyl-[acyl-carrier protein] → 6-methyl-3-oxo-heptanoyl-ACP + acyl carrier protein + Carbon dioxide | cytosol | 2.3.1.41 | CCO7_RS03655 and (CCO7_RS02480 or CCO7_RS05850) | -
3OAR6M7: 6-methyl-3-oxo-heptanoyl-ACPNADP+ oxidoreductase | 6-methyl-3-oxo-heptanoyl-ACP + proton + Nicotinamide adenine dinucleotide phosphate - reduced ⇌ 6-methyl-3-hydroxy-heptanoyl-ACP + Nicotinamide adenine dinucleotide phosphate | cytosol | 1.1.1.100 | CCO7_RS03635 | -
3OAS6M7: 6-methyl-heptanoyl-ACPmalonyl-[acyl-carrier-protein] C-acyltransferase (decarboxylating) | 6-methyl-heptanoyl-ACP + proton + Malonyl-[acyl-carrier protein] → 8-methyl-3-oxo-nonanoyl-ACP + acyl carrier protein + Carbon dioxide | cytosol | 2.3.1.41 | CCO7_RS03655 and (CCO7_RS05850 or CCO7_RS02480) | -
3OAR8M9: 8-methyl-3-oxo-nonanoyl-ACPNADP+ oxidoreductase | 8-methyl-3-oxo-nonanoyl-ACP + proton + Nicotinamide adenine dinucleotide phosphate - reduced ⇌ 8-methyl-3-hydroxy-nonanoyl-ACP + Nicotinamide adenine dinucleotide phosphate | cytosol | 1.1.1.100 | CCO7_RS03635 | -
3OAS8M9: 8-methyl-nonanoyl-ACPmalonyl-[acyl-carrier-protein] C-acyltransferase (decarboxylating) | 8-methyl-nonanoyl-ACP + proton + Malonyl-[acyl-carrier protein] → 10-methyl-3-oxo-undecanoyl-ACP + acyl carrier protein + Carbon dioxide | cytosol | 2.3.1.41 | CCO7_RS03655 and (CCO7_RS02480 or CCO7_RS05850) | -
3OAR10M11: 10-methyl-3-oxo-undecanoyl-ACPNADP+ oxidoreductase | 10-methyl-3-oxo-undecanoyl-ACP + proton + Nicotinamide adenine dinucleotide phosphate - reduced ⇌ 10-methyl-3-hydroxy-undecanoyl-ACP + Nicotinamide adenine dinucleotide phosphate | cytosol | 1.1.1.100 | CCO7_RS03635 | -
FACOAL140i: Fatty-Acid- Coenzyme A Ligase (Tetradecanoate) | ATP + Coenzyme A + tetradecanoate (n-C14:0) → AMP + Diphosphate + Tetradecanoyl-CoA (n-C14:0CoA) | cytosol | 6.2.1.3 | - | -
KAS14: beta-ketoacyl-ACP synthase | Acetyl-ACP + proton + Malonyl-[acyl-carrier protein] → acyl carrier protein + Acetoacetyl-ACP + Carbon dioxide | cytosol | 2.3.1.41 | (CCO7_RS02480 or CCO7_RS05850) and CCO7_RS03655 | -
3OAR40: 3-oxoacyl-[acyl-carrier-protein] reductase (n-C4:0) | Acetoacetyl-ACP + proton + Nicotinamide adenine dinucleotide phosphate - reduced ⇌ (3R)-3-Hydroxyacyl-[acyl-carrier protein] + Nicotinamide adenine dinucleotide phosphate | cytosol | 1.1.1.100 | CCO7_RS03635 or WP_002782188.1 | -
3HAD40: 3-hydroxyacyl-[acyl-carrier-protein] dehydratase (n-C4:0) | (3R)-3-Hydroxyacyl-[acyl-carrier protein] → But-2-enoyl-[acyl-carrier protein] + Water | cytosol | 4.2.1.59 | - | -
EAR40x: enoyl-[acyl-carrier-protein] reductase (NADH) (n-C4:0) | But-2-enoyl-[acyl-carrier protein] + proton + Nicotinamide adenine dinucleotide - reduced → Butyryl-ACP (n-C4:0ACP) + Nicotinamide adenine dinucleotide | cytosol | 1.3.1.9 | - | -
3OAS60: 3-oxoacyl-[acyl-carrier-protein] synthase (n-C6:0) | Butyryl-ACP (n-C4:0ACP) + proton + Malonyl-[acyl-carrier protein] → 3-Oxohexanoyl-[acyl-carrier protein] + acyl carrier protein + Carbon dioxide | cytosol | 2.3.1.41 | CCO7_RS03655 and (CCO7_RS05850 or CCO7_RS02480) | -
3OAR60: 3-oxoacyl-[acyl-carrier-protein] reductase (n-C6:0) | 3-Oxohexanoyl-[acyl-carrier protein] + proton + Nicotinamide adenine dinucleotide phosphate - reduced ⇌ (R)-3-Hydroxyhexanoyl-[acyl-carrier protein] + Nicotinamide adenine dinucleotide phosphate | cytosol | 1.1.1.100 | CCO7_RS03635 or WP_002782188.1 | -
3HAD60: 3-hydroxyacyl-[acyl-carrier-protein] dehydratase (n-C6:0) | (R)-3-Hydroxyhexanoyl-[acyl-carrier protein] → Water + trans-Hex-2-enoyl-[acyl-carrier protein] | cytosol | 4.2.1.59 | - | -
EAR60x: enoyl-[acyl-carrier-protein] reductase (NADH) (n-C6:0) | proton + Nicotinamide adenine dinucleotide - reduced + trans-Hex-2-enoyl-[acyl-carrier protein] → Hexanoyl-ACP (n-C6:0ACP) + Nicotinamide adenine dinucleotide | cytosol | 1.3.1.9 | - | -
3OAS80: 3-oxoacyl-[acyl-carrier-protein] synthase (n-C8:0) | proton + Hexanoyl-ACP (n-C6:0ACP) + Malonyl-[acyl-carrier protein] → 3-Oxooctanoyl-[acyl-carrier protein] + acyl carrier protein + Carbon dioxide | cytosol | 2.3.1.41 | CCO7_RS03655 and (CCO7_RS05850 or CCO7_RS02480) | -
3OAR80: 3-oxoacyl-[acyl-carrier-protein] reductase (n-C8:0) | 3-Oxooctanoyl-[acyl-carrier protein] + proton + Nicotinamide adenine dinucleotide phosphate - reduced ⇌ (R)-3-Hydroxyoctanoyl-[acyl-carrier protein] + Nicotinamide adenine dinucleotide phosphate | cytosol | 1.1.1.100 | CCO7_RS03635 or WP_002782188.1 | -
3HAD80: 3-hydroxyacyl-[acyl-carrier-protein] dehydratase (n-C8:0) | (R)-3-Hydroxyoctanoyl-[acyl-carrier protein] → Water + trans-Oct-2-enoyl-[acyl-carrier protein] | cytosol | 4.2.1.59 | - | -
EAR80x: enoyl-[acyl-carrier-protein] reductase (NADH) (n-C8:0) | proton + Nicotinamide adenine dinucleotide - reduced + trans-Oct-2-enoyl-[acyl-carrier protein] → Nicotinamide adenine dinucleotide + Octanoyl-ACP (n-C8:0ACP) | cytosol | 1.3.1.9 | - | -
3OAS100: 3-oxoacyl-[acyl-carrier-protein] synthase (n-C10:0) | proton + Malonyl-[acyl-carrier protein] + Octanoyl-ACP (n-C8:0ACP) → 3-Oxodecanoyl-[acyl-carrier protein] + acyl carrier protein + Carbon dioxide | cytosol | 2.3.1.41 | (CCO7_RS02480 or CCO7_RS05850) and CCO7_RS03655 | -
3OAR100: 3-oxoacyl-[acyl-carrier-protein] reductase (n-C10:0) | 3-Oxodecanoyl-[acyl-carrier protein] + proton + Nicotinamide adenine dinucleotide phosphate - reduced ⇌ (R)-3-Hydroxydecanoyl-[acyl-carrier protein] + Nicotinamide adenine dinucleotide phosphate | cytosol | 1.1.1.100 | CCO7_RS03635 or WP_002782188.1 | -
3HAD100: 3-hydroxyacyl-[acyl-carrier-protein] dehydratase (n-C10:0) | (R)-3-Hydroxydecanoyl-[acyl-carrier protein] → Water + trans-Dec-2-enoyl-[acyl-carrier protein] | cytosol | 4.2.1.59 | - | -
EAR100x: enoyl-[acyl-carrier-protein] reductase (NADH) (n-C10:0) | proton + Nicotinamide adenine dinucleotide - reduced + trans-Dec-2-enoyl-[acyl-carrier protein] → Decanoyl-ACP (n-C10:0ACP) + Nicotinamide adenine dinucleotide | cytosol | 1.3.1.9 | - | -
3OAS120: 3-oxoacyl-[acyl-carrier-protein] synthase (n-C12:0) | Decanoyl-ACP (n-C10:0ACP) + proton + Malonyl-[acyl-carrier protein] → 3-Oxododecanoyl-[acyl-carrier protein] + acyl carrier protein + Carbon dioxide | cytosol | 2.3.1.41 | CCO7_RS03655 and (CCO7_RS05850 or CCO7_RS02480) | -
3OAR120: 3-oxoacyl-[acyl-carrier-protein] reductase (n-C12:0) | 3-Oxododecanoyl-[acyl-carrier protein] + proton + Nicotinamide adenine dinucleotide phosphate - reduced ⇌ (R)-3-Hydroxydodecanoyl-[acyl-carrier protein] + Nicotinamide adenine dinucleotide phosphate | cytosol | 1.1.1.100 | CCO7_RS03635 or WP_002782188.1 | -
3HAD120: 3-hydroxyacyl-[acyl-carrier-protein] dehydratase (n-C12:0) | (R)-3-Hydroxydodecanoyl-[acyl-carrier protein] → Water + trans-Dodec-2-enoyl-[acyl-carrier protein] | cytosol | 4.2.1.59 | - | -
EAR120x: enoyl-[acyl-carrier-protein] reductase (NADH) (n-C12:0) | proton + Nicotinamide adenine dinucleotide - reduced + trans-Dodec-2-enoyl-[acyl-carrier protein] → Dodecanoyl-ACP (n-C12:0ACP) + Nicotinamide adenine dinucleotide | cytosol | 1.3.1.9 | - | -
r1314: Fatty Acid Synthase Polyunsaturated Fatty Acid Biosynthesis | 3-Oxostearoyl-ACP + proton + Nicotinamide adenine dinucleotide phosphate - reduced → 3-Hydroxystearoyl-ACP + Nicotinamide adenine dinucleotide phosphate | cytosol | 2.3.1.85 | WP_002782188.1 | -

Genes: CCO7_RS03635, WP_002782188.1, CCO7_RS02480, CCO7_RS05850, CCO7_RS03655